GFM_MEintmetabat2729_SEED_model (celawson87/reverseEcology): Valine, leucine and isoleucine degradation
Organism: an organism or community that the file does not name
7 reactions and 16 genes.
The model file names no subsystems; reactions are grouped by the subsystem or pathway that their identifiers have in BiGG, VMH, KEGG or MetaCyc, so a group may be only a fragment of its pathway.

1. (S)-3-Hydroxyisobutyryl-CoA hydro-lyase (rxn02949_c0), EC 4.2.1.17
   Methacrylyl-CoA + H2O ⇌ (S)-3-Hydroxyisobutyryl-CoA  (cytosol_0)
   Genes: kb|g.236111.CDS.1597 or kb|g.236111.CDS.534 or kb|g.236111.CDS.249 or kb|g.236111.CDS.942 or kb|g.236111.CDS.345 or kb|g.236111.CDS.182 or kb|g.236111.CDS.875 or kb|g.236111.CDS.311 or kb|g.236111.CDS.1667 or kb|g.236111.CDS.971

2. 3-methylbutanoyl-CoA:enzyme N6-(dihydrolipoyl)lysine (rxn06586_c0), EC 2.3.1.168
   Isovaleryl-CoA + Dihydrolipoamide ⇌ S-(3-Methylbutanoyl)-dihydrolipoamide-E + CoA  (cytosol_0)
   Genes: kb|g.236111.CDS.1291

3. Propanoyl-CoA:acetyl-CoA C-acyltransferase (rxn00676_c0), EC 2.3.1.16
   Propionyl-CoA + Acetyl-CoA ⇌ 2-Methylacetoacetyl-CoA + CoA  (cytosol_0)
   Genes: kb|g.236111.CDS.970 or kb|g.236111.CDS.1406 or kb|g.236111.CDS.612 or kb|g.236111.CDS.1265

4. (R)-2-Methyl-3-oxopropanoyl-CoA CoA-carbonylmutase (rxn00602_c0), EC 5.4.99.2
   L-methylmalonyl-CoA ⇌ Succinyl-CoA  (cytosol_0)
   Genes: kb|g.236111.CDS.827

5. (S)-2-methylbutanoyl-CoA:enzyme N6-(dihydrolipoyl)lysine (rxn06335_c0), EC 2.3.1.168
   Dihydrolipoamide + 2-Methylbutyryl-CoA ⇌ CoA + S-(2-Methylbutanoyl)-dihydrolipoamide-E  (cytosol_0)
   Genes: kb|g.236111.CDS.1291

6. (2S,3S)-3-Hydroxy-2-methylbutanoyl-CoA hydro-liase (rxn02934_c0), EC 4.2.1.17
   2-methyl-3-hydroxy-butyryl-CoA ⇌ H2O + Tiglyl-CoA  (cytosol_0)
   Genes: kb|g.236111.CDS.1597 or kb|g.236111.CDS.534 or kb|g.236111.CDS.249 or kb|g.236111.CDS.942 or kb|g.236111.CDS.345 or kb|g.236111.CDS.182 or kb|g.236111.CDS.875 or kb|g.236111.CDS.311 or kb|g.236111.CDS.1667 or kb|g.236111.CDS.971

7. 2-methylpropanoyl-CoA:enzyme N6-(dihydrolipoyl)lysine (rxn01925_c0), EC 2.3.1.168
   Dihydrolipoamide + Isobutyryl-CoA ⇌ CoA + S-(2-Methylpropionyl)-dihydrolipoamide  (cytosol_0)
   Genes: kb|g.236111.CDS.1291

Genes: kb|g.236111.CDS.1597, kb|g.236111.CDS.534, kb|g.236111.CDS.249, kb|g.236111.CDS.942, kb|g.236111.CDS.345, kb|g.236111.CDS.182, kb|g.236111.CDS.875, kb|g.236111.CDS.311, kb|g.236111.CDS.1667, kb|g.236111.CDS.971, kb|g.236111.CDS.1291, kb|g.236111.CDS.970, kb|g.236111.CDS.1406, kb|g.236111.CDS.612, kb|g.236111.CDS.1265, kb|g.236111.CDS.827